glutaryl-CoA degradation in Streptococcus constellatus subsp. constellatus
Subsystem of Generated by homology with MetaCyc database (JunGeng/Microbiota-D3), a genome-scale metabolic model of Streptococcus constellatus subsp. constellatus. It holds 3 reactions and 4 genes.

reaction | equation | compartment | EC | gene rule | PMID
acetyl-CoA C-acetyltransferase;acetoacetyl-CoA thiolase;acetyl-CoA acetyltransferase;acetoacetyl-CoA beta-ketothiolase | 2 acetyl-CoA <=> acetoacetyl-CoA + CoA | system | 2.3.1.9 | I6J13_RS02125 [WP_003069049.1] or I6J13_RS08145 [WP_006270641.1] | -
(S)-3-hydroxybutyryl-CoA dehydrogenase;hydroxybutyryl-coA dehydrogenase;(S)-3-hydroxybutanoyl-CoA dehydrogeanse | NAD+ + (S)-3-hydroxybutanoyl-CoA <=> acetoacetyl-CoA + NADH + H+ | system | 1.1.1.35 | I6J13_RS02130 [WP_006269489.1] | -
crotonyl-CoA hydratase;(S)-3-hydroxybutanoyl-CoA hydratase;crotonase;(S)-3-hydroxybutanoyl-CoA hydro-lyase (crotonoyl-CoA-forming);3-hydroxybutyryl-CoA dehydratase | (S)-3-hydroxybutanoyl-CoA <=> crotonyl-CoA + H2O | system | 4.2.1.150 | I6J13_RS02120 [WP_006269504.1] | -

Genes: I6J13_RS02125, I6J13_RS08145, I6J13_RS02120, I6J13_RS02130